EX_glcr_e10.0-EX_leu__L_e10.0Context_Model (extrevaro/e-merlin): Exchange and demand reactions
Organism: Escherichia coli str. K-12 substr. MG1655
41 reactions.

Boundary reactions, extracellular space, both ways: CO2; Co2+; D-Glucose; D-Glucarate; Reduced glutathione; H+; H2O; Potassium; L-Leucine; Copper; Adenine; L-Methionine; Magnesium; L-Arginine; Manganese; Molybdate; Ammonium; Calcium; Cytidine; Cob(I)alamin; Nickel; Chloride; Phosphate; Zinc; D-Ribose; D-Sorbitol; Sulfate; Fe2+; Iron (Fe3+).

Boundary reactions, extracellular space, leaves the system: Glycolate C2H3O3; 5-Methylthio-D-ribose; Acetate; Agmatine; Methanol; L-Cysteine; Cys Gly C5H10N2O3S; Succinate; Ethanol; Uracil; Urea CH4N2O; Formate.